Fructose and mannose metabolism - Salmonella enterica subsp. arizonae
KEGG pathway ses00051
Organism: Salmonella enterica subsp. arizonae (Prokaryotes > Bacteria > Enterobacteria > Salmonella)
The steps and any description are KEGG's general ones. This genome's genes are matched to them by orthology.
Class: Metabolism > Carbohydrate metabolism

[GDP-Man biosynthesis, Fru-6P => GDP-Man (module M01000, complete in this genome)]
1) D-Fructose 6-phosphate <=> D-Mannose 6-phosphate. D-Mannose 6-phosphate <=> D-Fructose 6-phosphate (R00772, EC 5.3.1.8). Catalysed by mannose-6-phosphate isomerase: SARI_01511.
2) D-Mannose 6-phosphate <=> D-Mannose 1-phosphate (R01818, EC 5.4.2.8). Catalysed by phosphomannomutase: SARI_00794.
3) D-Mannose 1-phosphate => GDP-mannose. GTP + D-Mannose 1-phosphate <=> Diphosphate + GDP-mannose (R00885, EC 2.7.7.13). Catalysed by mannose-1-phosphate guanylyltransferase: SARI_00793.

[GDP-L-Fuc biosynthesis, GDP-Man => GDP-L-Fuc (module M01016, complete in this genome)]
1) GDP-mannose => GDP-4-dehydro-6-deoxy-D-mannose. GDP-mannose <=> GDP-4-dehydro-6-deoxy-D-mannose + H2O (R00888, EC 4.2.1.47). Catalysed by GDPmannose 4,6-dehydratase: SARI_00789.
2) GDP-4-dehydro-6-deoxy-D-mannose => GDP-L-fucose. GDP-L-fucose + NADP+ <=> GDP-4-dehydro-6-deoxy-D-mannose + NADPH + H+ (R05692, EC 1.1.1.271). Catalysed by GDP-L-fucose synthase: SARI_00790.

[Further reactions]
- D-Fructose => D-Fructose 6-phosphate. ATP + D-Fructose <=> ADP + D-Fructose 6-phosphate (R00760, EC 2.7.1.4). Catalysed by fructokinase: SARI_02534.
- D-Fructose 6-phosphate => D-Fructose 1,6-bisphosphate. ATP + D-Fructose 6-phosphate <=> ADP + D-Fructose 1,6-bisphosphate (R00756, EC 2.7.1.11). Catalysed by 6-phosphofructokinase 1: SARI_03581; 6-phosphofructokinase 2: SARI_01650.
- D-Fructose 1,6-bisphosphate => D-Fructose 6-phosphate. D-Fructose 1,6-bisphosphate + H2O <=> D-Fructose 6-phosphate + Orthophosphate (R00762, EC 3.1.3.11). Catalysed by fructose-1,6-bisphosphatase II: SARI_03572, SARI_04566; fructose-1,6-bisphosphatase I: SARI_03213.
- D-Fructose 1,6-bisphosphate <=> D-Glyceraldehyde 3-phosphate. D-Fructose 1,6-bisphosphate <=> Glycerone phosphate + D-Glyceraldehyde 3-phosphate (R01068, EC 4.1.2.13). Catalysed by fructose-bisphosphate aldolase, class II: SARI_04577; fructose-bisphosphate aldolase, class I: SARI_00756.
- D-Glyceraldehyde 3-phosphate <=> Glycerone phosphate (R01015, EC 5.3.1.1). Catalysed by triosephosphate isomerase (TIM): SARI_03576.
- D-Fructose 1-phosphate <=> Glycerone phosphate + D-Glyceraldehyde (R02568, EC 4.1.2.13). Catalysed by fructose-bisphosphate aldolase, class II: SARI_04577; fructose-bisphosphate aldolase, class I: SARI_00756.
- D-Fructose 1-phosphate => D-Fructose 1,6-bisphosphate. ATP + D-Fructose 1-phosphate <=> ADP + D-Fructose 1,6-bisphosphate (R13203, EC 2.7.1.56). Catalysed by 1-phosphofructokinase: SARI_00680.
- D-Fructose => D-Fructose 1-phosphate. Protein N(pi)-phospho-L-histidine + D-Fructose <=> Protein histidine + D-Fructose 1-phosphate (R03232, EC 2.7.1.202). Catalysed by fructose PTS system EIIBC or EIIC component: SARI_00681.
- D-Mannose => D-Mannose 6-phosphate. Protein N(pi)-phospho-L-histidine + D-Mannose <=> Protein histidine + D-Mannose 6-phosphate (R02630, EC 2.7.1.191). Catalysed by mannose PTS system EIIA component: SARI_02360; mannose PTS system EIIAB component: SARI_01110; mannose PTS system EIIC component: SARI_01109; mannose PTS system EIID component: SARI_01108.
- 2-(alpha-D-Mannosyl)-3-phosphoglycerate => 2-O-(alpha-D-Mannosyl)-D-glycerate. 2-(alpha-D-Mannosyl)-3-phosphoglycerate + H2O <=> 2-O-(alpha-D-Mannosyl)-D-glycerate + Orthophosphate (R05790, EC 3.1.3.70). Catalysed by mannosyl-3-phosphoglycerate phosphatase: SARI_00951.
- L-Rhamnose <=> L-Rhamnulose (R02437, EC 5.3.1.14). Catalysed by L-rhamnose isomerase: SARI_03601.
- L-Rhamnulose => L-Rhamnulose 1-phosphate. ATP + L-Rhamnulose <=> ADP + L-Rhamnulose 1-phosphate (R03014, EC 2.7.1.5). Catalysed by rhamnulokinase: SARI_03600.
- L-Rhamnulose 1-phosphate => (S)-Lactaldehyde + Glycerone phosphate. L-Rhamnulose 1-phosphate <=> Glycerone phosphate + (S)-Lactaldehyde (R02263, EC 4.1.2.19). Catalysed by rhamnulose-1-phosphate aldolase: SARI_03602.
- alpha-D-Glucose <=> D-Fructose (R00878, EC 5.3.1.5). Catalysed by xylose isomerase: SARI_03976.
- D-Sorbitol => Sorbitol 6-phosphate. Protein N(pi)-phospho-L-histidine + D-Sorbitol <=> Protein histidine + Sorbitol 6-phosphate (R05820, EC 2.7.1.198). Catalysed by glucitol/sorbitol PTS system EIIA component: SARI_00138; glucitol/sorbitol PTS system EIIB component: SARI_00139; glucitol/sorbitol PTS system EIIC component: SARI_00140.
- Sorbitol 6-phosphate <=> Sorbose 1-phosphate. Sorbitol 6-phosphate + NADP+ <=> Sorbose 1-phosphate + NADPH + H+ (R03234, EC 1.1.1.-). Catalysed by L-sorbose 1-phosphate reductase: SARI_04565.
- Sorbitol 6-phosphate <=> D-Fructose 6-phosphate. Sorbitol 6-phosphate + NAD+ <=> D-Fructose 6-phosphate + NADH + H+ (R07133, EC 1.1.1.140). Catalysed by sorbitol-6-phosphate 2-dehydrogenase: SARI_00137.
- L-Fucose <=> L-Fuculose (R03163, EC 5.3.1.25, 5.3.1.3). Catalysed by L-fucose/D-arabinose isomerase: SARI_04686.
- L-Fuculose => L-Fuculose 1-phosphate. ATP + L-Fuculose <=> ADP + L-Fuculose 1-phosphate (R03241, EC 2.7.1.51). Catalysed by L-fuculokinase: SARI_04685.
- L-Fuculose 1-phosphate => (S)-Lactaldehyde + Glycerone phosphate. L-Fuculose 1-phosphate <=> Glycerone phosphate + (S)-Lactaldehyde (R02262, EC 4.1.2.17). Catalysed by L-fuculose-phosphate aldolase: SARI_04688.
- alpha-L-Fucopyranose <=> beta-L-Fucopyranose (R10764, EC 5.1.3.29). Catalysed by L-fucose mutarotase: SARI_04684.
- D-Mannitol 1-phosphate <=> D-Fructose 6-phosphate. D-Mannitol 1-phosphate + NAD+ <=> D-Fructose 6-phosphate + NADH + H+ (R00758, EC 1.1.1.17). Catalysed by mannitol-1-phosphate 5-dehydrogenase: SARI_03954.
- D-Mannitol 1-phosphate <=> Mannitol. D-Mannitol 1-phosphate + H2O <=> Mannitol + Orthophosphate (R02167, EC 3.1.3.22). Catalysed by mannitol-1-/sugar-/sorbitol-6-phosphatase: SARI_00566; mannitol-1-/sugar-/sorbitol-6-/2-deoxyglucose-6-phosphatase: SARI_01654.
- Mannitol => D-Mannitol 1-phosphate. Protein N(pi)-phospho-L-histidine + Mannitol <=> Protein histidine + D-Mannitol 1-phosphate (R02704, EC 2.7.1.197). Catalysed by mannitol PTS system EIIA component: SARI_04563; mannitol PTS system EIICBA or EIICB component: SARI_03955, SARI_04564.

[Compounds on the reference map, across all species]
D-Fructose 6-phosphate; D-Fructose; GDP-mannose; Glycerone phosphate; D-Glyceraldehyde 3-phosphate; D-Mannose; (S)-Lactate; L-Sorbose; alpha-D-Glucose; D-Mannose 6-phosphate; GDP-L-fucose; D-Fructose 1,6-bisphosphate; Mannitol; (S)-Lactaldehyde; Mannan; L-Rhamnose; D-Glyceraldehyde; D-Mannose 1-phosphate; D-Mannitol 1-phosphate; beta-D-Fructose 2,6-bisphosphate; D-Sorbitol; L-Rhamnulose; GDP-D-mannuronate; L-Fucose; D-Fructose 1-phosphate; Sorbitol 6-phosphate; L-Fuculose 1-phosphate; L-Rhamnulose 1-phosphate; GDP-4-dehydro-6-deoxy-D-mannose; Fructan; D-Allose; L-Fuconate; L-Fuculose; (Alginate)n; L-Rhamnonate; L-Rhamnofuranose; 1,4-beta-D-Mannan; Sorbose 1-phosphate; D-Allose 6-phosphate; GDP-6-deoxy-D-talose; L-Fucose 1-phosphate; L-Rhamnono-1,4-lactone; GDP-6-deoxy-D-mannose; beta-D-Fructose 2-phosphate; 2-Dehydro-3-deoxy-L-fuconate; 2-Dehydro-3-deoxy-L-rhamnonate; (beta-D-Mannuronate)n; Oligouronide with 4-deoxy-alpha-L-erythro-hex-4-enopyranuronosyl group; ADP-mannose; 2-(alpha-D-Mannosyl)-3-phosphoglycerate; 2-O-(alpha-D-Mannosyl)-D-glycerate; L-Fucono-1,5-lactone; D-Allulose 6-phosphate; 2,4-Diketo-3-deoxy-L-fuconate; beta-L-Fucopyranose

[Modules complete in this genome]
- GDP-L-Fuc biosynthesis, GDP-Man => GDP-L-Fuc (M01016)
- GDP-Man biosynthesis, Fru-6P => GDP-Man (M01000)

[Related pathways]
- Glycolysis / Gluconeogenesis; Galactose metabolism; Ascorbate and aldarate metabolism; Amino sugar and nucleotide sugar metabolism; Pyruvate metabolism
